# One carbon pool by folate - Bacillus cereus G9842
KEGG pathway bcg00670
Organism: Bacillus cereus G9842 (Prokaryotes > Bacteria > Bacilli > Bacillus)
The steps and any description are KEGG's general ones. This genome's genes are matched to them by orthology.
Class: Metabolism > Metabolism of cofactors and vitamins

C1-unit interconversion, prokaryotes (module M00140, complete in this genome)
(1) Tetrahydrofolate <=> 5,10-Methylenetetrahydrofolate. 5,10-Methylenetetrahydrofolate + Glycine + H2O <=> Tetrahydrofolate + L-Serine (R00945, EC 2.1.2.1). Catalysed by glycine hydroxymethyltransferase: glyA (BCG9842_B5513).
(2) 5,10-Methylenetetrahydrofolate <=> 5,10-Methenyltetrahydrofolate. 5,10-Methylenetetrahydrofolate + NADP+ <=> 5,10-Methenyltetrahydrofolate + NADPH (R01220, EC 1.5.1.5). Catalysed by methylenetetrahydrofolate dehydrogenase (NADP+) / methenyltetrahydrofolate cyclohydrolase: folD (BCG9842_B0943).
(3) 5,10-Methenyltetrahydrofolate <=> 10-Formyltetrahydrofolate. 5,10-Methenyltetrahydrofolate + H2O <=> 10-Formyltetrahydrofolate + H+ (R01655, EC 3.5.4.9). Catalysed by methylenetetrahydrofolate dehydrogenase (NADP+) / methenyltetrahydrofolate cyclohydrolase: folD.
(4) 10-Formyltetrahydrofolate <=> Tetrahydrofolate. Tetrahydrofolate + Formate + ATP <=> ADP + Orthophosphate + 10-Formyltetrahydrofolate (R00943, EC 6.3.4.3). Catalysed by formate--tetrahydrofolate ligase: fhs (BCG9842_B3197).

Further reactions
  5-Methyltetrahydrofolate <=> Tetrahydrofolate. 5-Methyltetrahydrofolate + L-Homocysteine <=> Tetrahydrofolate + L-Methionine (R00946, EC 2.1.1.13). Catalysed by 5-methyltetrahydrofolate--homocysteine methyltransferase: metH (BCG9842_B0868); methionine synthase / methylenetetrahydrofolate reductase (NADH): BCG9842_B0867.
  Tetrahydrofolate <=> 5,10-Methylenetetrahydrofolate. [Protein]-S8-aminomethyldihydrolipoyllysine + Tetrahydrofolate <=> Dihydrolipoylprotein + 5,10-Methylenetetrahydrofolate + Ammonia (R04125, EC 2.1.2.10). Catalysed by glycine cleavage system T protein (aminomethyltransferase): gcvT (BCG9842_B0901).
  5,10-Methylenetetrahydrofolate <=> Dihydrofolate. dUMP + 5,10-Methylenetetrahydrofolate <=> Dihydrofolate + dTMP (R02101, EC 2.1.1.45). Catalysed by thymidylate synthase: thyA (BCG9842_B3105).
  Dihydrofolate <=> Tetrahydrofolate. Tetrahydrofolate + NAD+ <=> Dihydrofolate + NADH + H+ (R00936, EC 1.5.1.3). Catalysed by dihydrofolate reductase: dfrA (BCG9842_B3104).
  Dihydrofolate <=> Tetrahydrofolate. Tetrahydrofolate + NADP+ <=> Dihydrofolate + NADPH + H+ (R00939, EC 1.5.1.3). Catalysed by dihydrofolate reductase: dfrA.
  5,10-Methylenetetrahydrofolate => 5-Methyltetrahydrofolate. 5-Methyltetrahydrofolate + NAD+ <=> 5,10-Methylenetetrahydrofolate + NADH + H+ (R07168, EC 1.5.1.54). Catalysed by methionine synthase / methylenetetrahydrofolate reductase (NADH): BCG9842_B0867.
  5,10-Methenyltetrahydrofolate => Folinic acid. Folinic acid <=> 5,10-Methenyltetrahydrofolate + H2O (R02300, EC 2.1.2.10). Catalysed by glycine cleavage system T protein (aminomethyltransferase): gcvT.
  Folinic acid => 5,10-Methenyltetrahydrofolate. ATP + Folinic acid + H+ <=> ADP + Orthophosphate + 5,10-Methenyltetrahydrofolate (R02301, EC 6.3.3.2). Catalysed by 5-formyltetrahydrofolate cyclo-ligase: BCG9842_B0855.
  5,10-Methenyltetrahydrofolate => Tetrahydrofolate. 5'-Phosphoribosylglycinamide + 5,10-Methenyltetrahydrofolate + H2O <=> 5'-Phosphoribosyl-N-formylglycinamide + Tetrahydrofolate (R04326, EC 2.1.2.2). Catalysed by phosphoribosylglycinamide formyltransferase 1: purN (BCG9842_B4977).
  10-Formyltetrahydrofolate => Tetrahydrofolate. L-Methionyl-tRNA + 10-Formyltetrahydrofolate <=> Tetrahydrofolate + N-Formylmethionyl-tRNA (R03940, EC 2.1.2.9). Catalysed by methionyl-tRNA formyltransferase: fmt (BCG9842_B1278).
  10-Formyltetrahydrofolate <=> Tetrahydrofolate. 10-Formyltetrahydrofolate + 5'-Phosphoribosylglycinamide <=> Tetrahydrofolate + 5'-Phosphoribosyl-N-formylglycinamide (R04325, EC 2.1.2.2). Catalysed by phosphoribosylglycinamide formyltransferase 1: purN.
  10-Formyltetrahydrofolate <=> Tetrahydrofolate. 10-Formyltetrahydrofolate + 1-(5'-Phosphoribosyl)-5-amino-4-imidazolecarboxamide <=> Tetrahydrofolate + 1-(5'-Phosphoribosyl)-5-formamido-4-imidazolecarboxamide (R04560, EC 2.1.2.3). Catalysed by phosphoribosylaminoimidazolecarboxamide formyltransferase / IMP cyclohydrolase: purH (BCG9842_B4976).
  Folate => Tetrahydrofolate. Tetrahydrofolate + 2 NAD+ <=> Folate + 2 NADH + 2 H+ (R00937, EC 1.5.1.3). Catalysed by dihydrofolate reductase: dfrA.
  Folate => Tetrahydrofolate. Tetrahydrofolate + 2 NADP+ <=> Folate + 2 NADPH + 2 H+ (R00940, EC 1.5.1.3). Catalysed by dihydrofolate reductase: dfrA.
  Folate <=> Dihydrofolate. Dihydrofolate + NAD+ <=> Folate + NADH + H+ (R02235, EC 1.5.1.3). Catalysed by dihydrofolate reductase: dfrA.
  Folate <=> Dihydrofolate. Dihydrofolate + NADP+ <=> Folate + NADPH + H+ (R02236, EC 1.5.1.3). Catalysed by dihydrofolate reductase: dfrA.

Modules complete in this genome
  Tetrahydrofolate biosynthesis, GTP => THF (M00126)
  C1-unit interconversion, prokaryotes (M00140)
  Glycine cleavage system (M00621)
